One subsystem of EMBL GEMs Gemmatimonas aurantiaca T 27, a genome-scale metabolic model of Gemmatimonas aurantiaca T 27: 94 reactions and 34 genes.
The model file names no subsystems; reactions are grouped by the subsystem or pathway that their identifiers have in BiGG, VMH, KEGG or MetaCyc, so a group may be only a fragment of its pathway.

1. 1,2 diacylglycerol transport via flipping (periplasm to cytoplasm, n-C18:1)
   1,2-Diacyl-sn-glycerol (dioctadec-11-enoyl, n-C18:1) [periplasm] => 1,2-Diacyl-sn-glycerol (dioctadec-11-enoyl, n-C18:1) [cytosol]

2. D Glycerate 2 phosphate phosphate antiporter periplasm
   Phosphate [cytosol] + D-Glycerate 2-phosphate [periplasm] => D-Glycerate 2-phosphate [cytosol] + Phosphate [periplasm]

3. 3 Phospho D glycerate phosphate antiporter periplasm
   Phosphate [cytosol] + 3-Phospho-D-glycerate [periplasm] => 3-Phospho-D-glycerate [cytosol] + Phosphate [periplasm]

4. 4 hydroxyphenylacetate transport in via proton symport periplasm
   H+ [periplasm] + 4-Hydroxyphenylacetate [periplasm] => H+ [cytosol] + 4-Hydroxyphenylacetate [cytosol]
   Genes: WP_015895622.1

5. 4-hydroxy-L-threonine transport
   H+ [periplasm] + 4-Hydroxy-L-threonine [periplasm] <=> 4-Hydroxy-L-threonine [cytosol] + H+ [cytosol]

6. Cisaconitate transport periplasm
   Cis-Aconitate [periplasm] => Cis-Aconitate [cytosol]

7. Na+/Acetate symport (periplasm)
   Acetate [periplasm] + Sodium [periplasm] <=> Acetate [cytosol] + Sodium [cytosol]
   Genes: WP_012682642.1

8. 2-oxoglutarate reversible transport via symport (periplasm)
   2-Oxoglutarate [periplasm] + H+ [periplasm] <=> 2-Oxoglutarate [cytosol] + H+ [cytosol]
   Genes: WP_012682711.1

9. L-arginine transport via ABC system (periplasm), EC 3.6.3.21
   ATP [cytosol] + H2O [cytosol] + L-Arginine [periplasm] => ADP [cytosol] + L-Arginine [cytosol] + H+ [cytosol] + Phosphate [cytosol]
   Genes: WP_015895013.1 and WP_041265623.1

10. Arginine/agmatine antiport (periplasm)
   Agmatine [cytosol] + L-Arginine [periplasm] <=> L-Arginine [cytosol] + Agmatine [periplasm]

11. Arsenite transporter via sodium antiport (periplasm)
   Arsenite [cytosol] + Sodium [periplasm] => Sodium [cytosol] + Arsenite [periplasm]
   Genes: WP_012682194.1

12. L-aspartate transport in via proton symport (periplasm)
   L-Aspartate [periplasm] + H+ [periplasm] => L-Aspartate [cytosol] + H+ [cytosol]
   Genes: WP_012683494.1

13. Butanesulfonate transport via ABC system (periplasm)
   ATP [cytosol] + H2O [cytosol] + Butanesulfonate [periplasm] => ADP [cytosol] + Butanesulfonate [cytosol] + H+ [cytosol] + Phosphate [cytosol]

14. Butyrate transport via proton symport, reversible (periplasm)
   Butyrate (n-C4:0) [periplasm] + H+ [periplasm] <=> Butyrate (n-C4:0) [cytosol] + H+ [cytosol]

15. CO2 transporter via diffusion (periplasm)
   CO2 [periplasm] <=> CO2 [cytosol]
   Genes: none (spontaneous)

16. D-alanine transport in via proton symport (periplasm)
   D-Alanine [periplasm] + H+ [periplasm] => D-Alanine [cytosol] + H+ [cytosol]

17. Deoxy D ribose transport via proton symport periplasm
   H+ [periplasm] + Deoxyribose [periplasm] <=> H+ [cytosol] + Deoxyribose [cytosol]

18. Ethanesulfonate transport via ABC system (periplasm)
   ATP [cytosol] + H2O [cytosol] + Ethanesulfonate [periplasm] => ADP [cytosol] + Ethanesulfonate [cytosol] + H+ [cytosol] + Phosphate [cytosol]

19. Ethanol reversible transport via diffusion (periplasm)
   Ethanol [periplasm] <=> Ethanol [cytosol]
   Genes: none (spontaneous)

20. Enterochelin transport (secretion)
   Enterochelin [cytosol] + H+ [periplasm] => H+ [cytosol] + Enterochelin [periplasm]
   Genes: WP_015895035.1

21. Formamide transport
   Formamide [cytosol] <=> Formamide [periplasm]

22. D-galacturonate transport via proton symport, reversible (periplasm)
   D-Galacturonate [periplasm] + H+ [periplasm] <=> D-Galacturonate [cytosol] + H+ [cytosol]
   Genes: WP_015895405.1

23. D-glucuronate transport via proton symport, reversible (periplasm)
   D-Glucuronate [periplasm] + H+ [periplasm] <=> D-Glucuronate [cytosol] + H+ [cytosol]
   Genes: WP_015895405.1

24. L-glutamate transport via proton symport, reversible (periplasm)
   L-Glutamate [periplasm] + H+ [periplasm] <=> L-Glutamate [cytosol] + H+ [cytosol]
   Genes: WP_012683494.1

25. Glycerol-3-phosphate : phosphate antiporter (periplasm)
   Phosphate [cytosol] + Glycerol 3-phosphate [periplasm] => Glycerol 3-phosphate [cytosol] + Phosphate [periplasm]

26. Glycolate transport via sodium symport (periplasm)
   Glycolate [periplasm] + Sodium [periplasm] => Glycolate [cytosol] + Sodium [cytosol]
   Genes: WP_012682642.1

27. Glycerol transport via channel (periplasm)
   Glycerol [cytosol] <=> Glycerol [periplasm]
   Genes: none (spontaneous)

28. H2O transport via diffusion (periplasm)
   H2O [periplasm] <=> H2O [cytosol]
   Genes: WP_015895110.1 (can also be spontaneous)

29. Hydrogen transport diffusion (periplasm)
   H2 [periplasm] <=> H2 [cytosol]
   Genes: none (spontaneous)

30. Hexanoate transport via proton symport, reversible (periplasm)
   H+ [periplasm] + Hexanoate (n-C6:0) [periplasm] <=> H+ [cytosol] + Hexanoate (n-C6:0) [cytosol]

31. L-histidine transport via ABC system (periplasm), EC 3.6.3.21
   ATP [cytosol] + H2O [cytosol] + L-Histidine [periplasm] => ADP [cytosol] + H+ [cytosol] + L-Histidine [cytosol] + Phosphate [cytosol]
   Genes: WP_015895013.1 and WP_041265623.1

32. L-homoserineserine efflux via proton symport
   L-Homoserine [cytosol] + H+ [periplasm] => H+ [cytosol] + L-Homoserine [periplasm]
   Genes: WP_015895369.1

33. ICITt kt
   H+ [periplasm] + Isocitrate [periplasm] <=> H+ [cytosol] + Isocitrate [cytosol]

34. L-isoleucine reversible transport via proton symport (periplasm)
   H+ [periplasm] + L-Isoleucine [periplasm] <=> H+ [cytosol] + L-Isoleucine [cytosol]

35. Indole transport via proton symport, irreversible (periplasm)
   H+ [cytosol] + Indole [cytosol] => H+ [periplasm] + Indole [periplasm]
   Genes: WP_015894802.1 or (WP_015894801.1 and WP_015894802.1) or (WP_012682637.1 and WP_015894801.1 and WP_015894802.1)

36. Na+/myo-inositol symporter (periplasm)
   Myo-Inositol [periplasm] + Sodium [periplasm] => Myo-Inositol [cytosol] + Sodium [cytosol]
   Genes: WP_012681884.1

37. Isethionate transport via ABC system (periplasm)
   ATP [cytosol] + H2O [cytosol] + Isethionic acid [periplasm] => ADP [cytosol] + H+ [cytosol] + Isethionic acid [cytosol] + Phosphate [cytosol]

38. KDO(2)-lipid IV A transport via ABC system (periplasm)
   ATP [cytosol] + H2O [cytosol] + KDO(2)-lipid IV(A) [cytosol] => ADP [cytosol] + H+ [cytosol] + Phosphate [cytosol] + KDO(2)-lipid IV(A) [periplasm]
   Genes: WP_012682128.1

39. L-lysine transport via ABC system (periplasm), EC 3.6.3.21
   ATP [cytosol] + H2O [cytosol] + L-Lysine [periplasm] => ADP [cytosol] + H+ [cytosol] + L-Lysine [cytosol] + Phosphate [cytosol]
   Genes: WP_015895013.1 and WP_041265623.1

40. Methanol reversible transport via diffusion (periplasm)
   Methanol [periplasm] <=> Methanol [cytosol]
   Genes: none (spontaneous)

41. Methanesulfonate transport via ABC system (periplasm)
   ATP [cytosol] + H2O [cytosol] + Methanesulfonate [periplasm] => ADP [cytosol] + H+ [cytosol] + Methanesulfonate [cytosol] + Phosphate [cytosol]

42. Oxaloacetate transport via proton symport 2 H  periplasm
   2 H+ [periplasm] + Oxaloacetate [periplasm] => 2 H+ [cytosol] + Oxaloacetate [cytosol]
   Genes: WP_015895369.1

43. Oxalate:Formate antiporter (periplasm)
   Formate [cytosol] + Oxalate [periplasm] <=> Oxalate [cytosol] + Formate [periplasm]

44. Phosphatidate transport via ABC system (n-C12:0, periplasm)
   ATP [cytosol] + H2O [cytosol] + 1,2-didodecanoyl-sn-glycerol 3-phosphate [cytosol] => ADP [cytosol] + H+ [cytosol] + Phosphate [cytosol] + 1,2-didodecanoyl-sn-glycerol 3-phosphate [periplasm]
   Genes: WP_012682128.1

45. Phosphatidate transport via ABC system (n-C14:0, periplasm)
   ATP [cytosol] + H2O [cytosol] + 1,2-ditetradecanoyl-sn-glycerol 3-phosphate [cytosol] => ADP [cytosol] + H+ [cytosol] + Phosphate [cytosol] + 1,2-ditetradecanoyl-sn-glycerol 3-phosphate [periplasm]
   Genes: WP_012682128.1

46. Phosphatidate transport via ABC system (n-C14:1, periplasm)
   ATP [cytosol] + H2O [cytosol] + 1,2-ditetradec-7-enoyl-sn-glycerol 3-phosphate [cytosol] => ADP [cytosol] + H+ [cytosol] + Phosphate [cytosol] + 1,2-ditetradec-7-enoyl-sn-glycerol 3-phosphate [periplasm]
   Genes: WP_012682128.1

47. Phosphatidate transport via ABC system (n-C16:0, periplasm)
   ATP [cytosol] + H2O [cytosol] + 1,2-dihexadecanoyl-sn-glycerol 3-phosphate [cytosol] => ADP [cytosol] + H+ [cytosol] + Phosphate [cytosol] + 1,2-dihexadecanoyl-sn-glycerol 3-phosphate [periplasm]
   Genes: WP_012682128.1

48. Phosphatidate transport via ABC system (n-C16:1, periplasm)
   ATP [cytosol] + H2O [cytosol] + 1,2-dihexadec-9-enoyl-sn-glycerol 3-phosphate [cytosol] => ADP [cytosol] + H+ [cytosol] + Phosphate [cytosol] + 1,2-dihexadec-9-enoyl-sn-glycerol 3-phosphate [periplasm]
   Genes: WP_012682128.1

49. Phosphatidate transport via ABC system (n-C18:0, periplasm)
   ATP [cytosol] + H2O [cytosol] + 1,2-dioctadecanoyl-sn-glycerol 3-phosphate [cytosol] => ADP [cytosol] + H+ [cytosol] + Phosphate [cytosol] + 1,2-dioctadecanoyl-sn-glycerol 3-phosphate [periplasm]
   Genes: WP_012682128.1

50. Phosphatidate transport via ABC system (n-C18:1, periplasm)
   ATP [cytosol] + H2O [cytosol] + 1,2-dioctadec-11-enoyl-sn-glycerol 3-phosphate [cytosol] => ADP [cytosol] + H+ [cytosol] + Phosphate [cytosol] + 1,2-dioctadec-11-enoyl-sn-glycerol 3-phosphate [periplasm]
   Genes: WP_012682128.1

51. Phenylacetic acid transport via sodium symport MSF
   Sodium [periplasm] + Phenylacetic acid [periplasm] <=> Sodium [cytosol] + Phenylacetic acid [cytosol]
   Genes: WP_012682642.1

52. Phosphatidylethanolamine transport via ABC system (n-C12:0, periplasm)
   ATP [cytosol] + H2O [cytosol] + Phosphatidylethanolamine (didodecanoyl, n-C12:0) [cytosol] => ADP [cytosol] + H+ [cytosol] + Phosphate [cytosol] + Phosphatidylethanolamine (didodecanoyl, n-C12:0) [periplasm]
   Genes: WP_012682128.1

53. Phosphatidylethanolamine transport via ABC system (n-C14:0, periplasm)
   ATP [cytosol] + H2O [cytosol] + Phosphatidylethanolamine (ditetradecanoyl, n-C14:0) [cytosol] => ADP [cytosol] + H+ [cytosol] + Phosphate [cytosol] + Phosphatidylethanolamine (ditetradecanoyl, n-C14:0) [periplasm]
   Genes: WP_012682128.1

54. Phosphatidylethanolamine transport via ABC system (n-C14:1, periplasm)
   ATP [cytosol] + H2O [cytosol] + Phosphatidylethanolamine (ditetradec-7-enoyl, n-C14:1) [cytosol] => ADP [cytosol] + H+ [cytosol] + Phosphate [cytosol] + Phosphatidylethanolamine (ditetradec-7-enoyl, n-C14:1) [periplasm]
   Genes: WP_012682128.1

55. Phosphatidylethanolamine transport via ABC system (n-C16:0, periplasm)
   ATP [cytosol] + H2O [cytosol] + Phosphatidylethanolamine (dihexadecanoyl, n-C16:0) [cytosol] => ADP [cytosol] + H+ [cytosol] + Phosphate [cytosol] + Phosphatidylethanolamine (dihexadecanoyl, n-C16:0) [periplasm]
   Genes: WP_012682128.1

56. Phosphatidylethanolamine transport via ABC system (n-C16:1, periplasm)
   ATP [cytosol] + H2O [cytosol] + Phosphatidylethanolamine (dihexadec-9enoyl, n-C16:1) [cytosol] => ADP [cytosol] + H+ [cytosol] + Phosphate [cytosol] + Phosphatidylethanolamine (dihexadec-9enoyl, n-C16:1) [periplasm]
   Genes: WP_012682128.1

57. Phosphatidylethanolamine transport via ABC system (n-C18:0, periplasm)
   ATP [cytosol] + H2O [cytosol] + Phosphatidylethanolamine (dioctadecanoyl, n-C18:0) [cytosol] => ADP [cytosol] + H+ [cytosol] + Phosphate [cytosol] + Phosphatidylethanolamine (dioctadecanoyl, n-C18:0) [periplasm]
   Genes: WP_012682128.1

58. Phosphatidylethanolamine transport via ABC system (n-C18:1, periplasm)
   ATP [cytosol] + H2O [cytosol] + Phosphatidylethanolamine (dioctadec-11-enoyl, n-C18:1) [cytosol] => ADP [cytosol] + H+ [cytosol] + Phosphate [cytosol] + Phosphatidylethanolamine (dioctadec-11-enoyl, n-C18:1) [periplasm]
   Genes: WP_012682128.1

59. Phosphatidylglycerol transport via ABC system (n-C12:0, periplasm)
   ATP [cytosol] + H2O [cytosol] + Phosphatidylglycerol (didodecanoyl, n-C12:0) [cytosol] => ADP [cytosol] + H+ [cytosol] + Phosphate [cytosol] + Phosphatidylglycerol (didodecanoyl, n-C12:0) [periplasm]
   Genes: WP_012682128.1

60. Phosphatidylglycerol transport via ABC system (n-C14:0, periplasm)
   ATP [cytosol] + H2O [cytosol] + Phosphatidylglycerol (ditetradecanoyl, n-C14:0) [cytosol] => ADP [cytosol] + H+ [cytosol] + Phosphate [cytosol] + Phosphatidylglycerol (ditetradecanoyl, n-C14:0) [periplasm]
   Genes: WP_012682128.1

61. Phosphatidylglycerol transport via ABC system (n-C14:1, periplasm)
   ATP [cytosol] + H2O [cytosol] + Phosphatidylglycerol (ditetradec-7-enoyl, n-C14:1) [cytosol] => ADP [cytosol] + H+ [cytosol] + Phosphate [cytosol] + Phosphatidylglycerol (ditetradec-7-enoyl, n-C14:1) [periplasm]
   Genes: WP_012682128.1

62. Phosphatidylglycerol transport via ABC system (n-C16:0, periplasm)
   ATP [cytosol] + H2O [cytosol] + Phosphatidylglycerol (dihexadecanoyl, n-C16:0) [cytosol] => ADP [cytosol] + H+ [cytosol] + Phosphate [cytosol] + Phosphatidylglycerol (dihexadecanoyl, n-C16:0) [periplasm]
   Genes: WP_012682128.1

63. Phosphatidylglycerol transport via ABC system (n-C16:1, periplasm)
   ATP [cytosol] + H2O [cytosol] + Phosphatidylglycerol (dihexadec-9-enoyl, n-C16:1) [cytosol] => ADP [cytosol] + H+ [cytosol] + Phosphate [cytosol] + Phosphatidylglycerol (dihexadec-9-enoyl, n-C16:1) [periplasm]
   Genes: WP_012682128.1

64. Phosphatidylglycerol transport via ABC system (n-C18:0, periplasm)
   ATP [cytosol] + H2O [cytosol] + Phosphatidylglycerol (dioctadecanoyl, n-C18:0) [cytosol] => ADP [cytosol] + H+ [cytosol] + Phosphate [cytosol] + Phosphatidylglycerol (dioctadecanoyl, n-C18:0) [periplasm]
   Genes: WP_012682128.1

65. Phosphatidylglycerol transport via ABC system (n-C18:1, periplasm)
   ATP [cytosol] + H2O [cytosol] + Phosphatidylglycerol (dioctadec-11-enoyl, n-C18:1) [cytosol] => ADP [cytosol] + H+ [cytosol] + Phosphate [cytosol] + Phosphatidylglycerol (dioctadec-11-enoyl, n-C18:1) [periplasm]
   Genes: WP_012682128.1

66. Phosphatidylglycerophosphate transport via ABC system (n-C12:0, periplasm)
   ATP [cytosol] + H2O [cytosol] + Phosphatidylglycerophosphate (didodecanoyl, n-C12:0) [cytosol] => ADP [cytosol] + H+ [cytosol] + Phosphate [cytosol] + Phosphatidylglycerophosphate (didodecanoyl, n-C12:0) [periplasm]
   Genes: WP_012682128.1

67. Phosphatidylglycerophosphate transport via ABC system (n-C14:0, periplasm)
   ATP [cytosol] + H2O [cytosol] + Phosphatidylglycerophosphate (ditetradecanoyl, n-C14:0) [cytosol] => ADP [cytosol] + H+ [cytosol] + Phosphate [cytosol] + Phosphatidylglycerophosphate (ditetradecanoyl, n-C14:0) [periplasm]
   Genes: WP_012682128.1

68. Phosphatidylglycerophosphate transport via ABC system (n-C14:1, periplasm)
   ATP [cytosol] + H2O [cytosol] + Phosphatidylglycerophosphate (ditetradec-7-enoyl, n-C14:1) [cytosol] => ADP [cytosol] + H+ [cytosol] + Phosphate [cytosol] + Phosphatidylglycerophosphate (ditetradec-7-enoyl, n-C14:1) [periplasm]
   Genes: WP_012682128.1

69. Phosphatidylglycerophosphate transport via ABC system (n-C16:0, periplasm)
   ATP [cytosol] + H2O [cytosol] + Phosphatidylglycerophosphate (dihexadecanoyl, n-C16:0) [cytosol] => ADP [cytosol] + H+ [cytosol] + Phosphate [cytosol] + Phosphatidylglycerophosphate (dihexadecanoyl, n-C16:0) [periplasm]
   Genes: WP_012682128.1

70. Phosphatidylglycerophosphate transport via ABC system (n-C16:1, periplasm)
   ATP [cytosol] + H2O [cytosol] + Phosphatidylglycerophosphate (dihexadec-9-enoyl, n-C16:1) [cytosol] => ADP [cytosol] + H+ [cytosol] + Phosphate [cytosol] + Phosphatidylglycerophosphate (dihexadec-9-enoyl, n-C16:1) [periplasm]
   Genes: WP_012682128.1

71. Phosphatidylglycerophosphate transport via ABC system (n-C18:0, periplasm)
   ATP [cytosol] + H2O [cytosol] + Phosphatidylglycerophosphate (dioctadecanoyl, n-C18:0) [cytosol] => ADP [cytosol] + H+ [cytosol] + Phosphate [cytosol] + Phosphatidylglycerophosphate (dioctadecanoyl, n-C18:0) [periplasm]
   Genes: WP_012682128.1

72. Phosphatidylglycerophosphate transport via ABC system (n-C18:1, periplasm)
   ATP [cytosol] + H2O [cytosol] + Phosphatidylglycerophosphate (dioctadec-11-enoyl, n-C18:1) [cytosol] => ADP [cytosol] + H+ [cytosol] + Phosphate [cytosol] + Phosphatidylglycerophosphate (dioctadec-11-enoyl, n-C18:1) [periplasm]
   Genes: WP_012682128.1

73. Inorganic diphosphatase (one proton translocation) (periplasm), EC 3.6.1.1
   H2O [cytosol] + Diphosphate [cytosol] => 2 Phosphate [cytosol] + H+ [periplasm]
   Genes: WP_012682533.1

74. Na+/Propionate symporter (periplasm)
   Sodium [periplasm] + Propionate (n-C3:0) [periplasm] => Sodium [cytosol] + Propionate (n-C3:0) [cytosol]

75. D-ribose transport via ABC system (periplasm), EC 3.6.3.17
   ATP [cytosol] + H2O [cytosol] + D-Ribose [periplasm] => ADP [cytosol] + H+ [cytosol] + Phosphate [cytosol] + D-Ribose [cytosol]
   Genes: WP_012681514.1

76. Sulfoacetate transport via ABC system (periplasm)
   ATP [cytosol] + H2O [cytosol] + Sulfoacetate [periplasm] => ADP [cytosol] + H+ [cytosol] + Phosphate [cytosol] + Sulfoacetate [cytosol]

77. D Tartrate facilitated transport periplasm
   D-tartrate [periplasm] <=> D-tartrate [cytosol]

78. Taurine transport via ABC system (periplasm), EC 3.6.3.36
   ATP [cytosol] + H2O [cytosol] + Taurine [periplasm] => ADP [cytosol] + H+ [cytosol] + Phosphate [cytosol] + Taurine [cytosol]

79. UHBZ1t LPAREN pp RPAREN
   H+ [periplasm] + 4-Hydroxybenzoate [periplasm] <=> 4-Hydroxybenzoate [cytosol] + H+ [cytosol]

80. L-valine reversible transport via proton symport (periplasm)
   H+ [periplasm] + L-Valine [periplasm] <=> H+ [cytosol] + L-Valine [cytosol]

81. Arsenate reversible transport via symport (periplasm)
   H+ [periplasm] + Arsenate [periplasm] <=> Arsenate [cytosol] + H+ [cytosol]
   Genes: WP_015894184.1

82. Arsenate transporter via sodium antiport (periplasm)
   Arsenate [cytosol] + Sodium [periplasm] => Sodium [cytosol] + Arsenate [periplasm]
   Genes: WP_012682194.1

83. Cadmium (Cd+2) transport out via proton antiport (periplasm)
   Cadmium [cytosol] + H+ [periplasm] + Potassium [periplasm] => H+ [cytosol] + Potassium [cytosol] + Cadmium [periplasm]
   Genes: (WP_012682803.1 and WP_012683583.1 and WP_083765505.1 and WP_083765506.1) or (WP_012683583.1 and WP_012683670.1 and WP_012683671.1 and WP_012683672.1)

84. Ammonium transport out via K+ antiport (periplasm)
   Potassium [cytosol] + Ammonium [periplasm] => Ammonium [cytosol] + Potassium [periplasm]
   Genes: WP_012682879.1

85. Cobalt transport out via proton antiporter (periplasm)
   Co2+ [cytosol] + H+ [periplasm] + Potassium [periplasm] => H+ [cytosol] + Potassium [cytosol] + Co2+ [periplasm]
   Genes: (WP_012682803.1 and WP_012683583.1 and WP_083765505.1 and WP_083765506.1) or (WP_012683583.1 and WP_012683670.1 and WP_012683671.1 and WP_012683672.1)

86. Iron(II) transport out via antiport (periplasm)
   Fe2+ [cytosol] + H+ [periplasm] + Potassium [periplasm] => H+ [cytosol] + Potassium [cytosol] + Fe2+ [periplasm]
   Genes: (WP_012682803.1 and WP_012683583.1 and WP_083765505.1 and WP_083765506.1) or (WP_012683583.1 and WP_012683670.1 and WP_012683671.1 and WP_012683672.1)

87. Nickel transport out via antiport (periplasm)
   Nickel [cytosol] + H+ [periplasm] + Potassium [periplasm] => H+ [cytosol] + Potassium [cytosol] + Nickel [periplasm]
   Genes: (WP_012682803.1 and WP_012683583.1 and WP_083765505.1 and WP_083765506.1) or (WP_012683583.1 and WP_012683670.1 and WP_012683671.1 and WP_012683672.1)

88. Zinc transport out via antiport (periplasm)
   Zinc [cytosol] + H+ [periplasm] + Potassium [periplasm] => H+ [cytosol] + Potassium [cytosol] + Zinc [periplasm]
   Genes: (WP_012682803.1 and WP_012683583.1 and WP_083765505.1 and WP_083765506.1) or (WP_012683583.1 and WP_012683670.1 and WP_012683671.1 and WP_012683672.1)

89. D-arabinose transport via proton symport (periplasm)
   H+ [periplasm] + D Arabinose [periplasm] => H+ [cytosol] + D Arabinose [cytosol]

90. D-arabinose transport via proton antiport (periplasm)
   H+ [periplasm] + D Arabinose [cytosol] => H+ [cytosol] + D Arabinose [periplasm]

91. Glutathione export via ABC system (cytoplasm to periplasm)
   ATP [cytosol] + Reduced glutathione [cytosol] + H2O [cytosol] => ADP [cytosol] + H+ [cytosol] + Phosphate [cytosol] + Reduced glutathione [periplasm]
   Genes: WP_052574389.1 or WP_052574438.1 or (WP_015895147.1 and WP_052574438.1)

92. Reduced glutathione via ABC system (periplasm)
   ATP [cytosol] + H2O [cytosol] + Reduced glutathione [periplasm] => ADP [cytosol] + Reduced glutathione [cytosol] + H+ [cytosol] + Phosphate [cytosol]
   Genes: WP_012682095.1 and WP_012682130.1 and WP_015894111.1 and WP_083765418.1

93. L-threonine efflux transport via proton antiport (periplasm)
   L-Threonine [cytosol] + H+ [periplasm] => H+ [cytosol] + L-Threonine [periplasm]
   Genes: WP_015895369.1

94. L-threonine reversible transport via proton symport (periplasm)
   H+ [periplasm] + L-Threonine [periplasm] <=> H+ [cytosol] + L-Threonine [cytosol]

Subsystem: Transport, Inner Membrane